A KEGG organism pathway
Organism: Sphingobium sp. EP60837 (Prokaryotes > Bacteria > Alphaproteobacteria > Sphingobium) (part 1 of 8)
The steps and any description are KEGG's general ones. This genome's genes are matched to them by orthology.

Reaction sequence 1
Step 1: Acetyl-[acyl-carrier protein] + Malonyl-[acyl-carrier protein] <=> Acetoacetyl-[acp]. Acetyl-[acyl-carrier protein] + Malonyl-[acyl-carrier protein] <=> Acetoacetyl-[acp] + CO2 + Acyl-carrier protein (R04355, EC 2.3.1.179). Catalysed by 3-oxoacyl-[acyl-carrier-protein] synthase II: fabF (EP837_02541).
Step 2: Acetoacetyl-[acp] <=> (3R)-3-Hydroxybutanoyl-[acyl-carrier protein]. (3R)-3-Hydroxybutanoyl-[acyl-carrier protein] + NADP+ <=> Acetoacetyl-[acp] + NADPH + H+ (R04533, EC 1.1.1.100). Catalysed by 3-oxoacyl-[acyl-carrier protein] reductase: EP837_00319, EP837_02539, EP837_03412, EP837_03753, EP837_03791.
Step 3: (3R)-3-Hydroxybutanoyl-[acyl-carrier protein] <=> But-2-enoyl-[acyl-carrier protein]. (3R)-3-Hydroxybutanoyl-[acyl-carrier protein] <=> But-2-enoyl-[acyl-carrier protein] + H2O (R04428, EC 4.2.1.59). Catalysed by 3-hydroxyacyl-[acyl-carrier-protein] dehydratase: fabZ (EP837_00655).
Step 4: But-2-enoyl-[acyl-carrier protein] <=> Butyryl-[acp]. Butyryl-[acp] + NAD+ <=> But-2-enoyl-[acyl-carrier protein] + NADH + H+ (R04429, EC 1.3.1.9). Catalysed by enoyl-[acyl-carrier protein] reductase I: fabI (EP837_01629); enoyl-[acyl-carrier protein] reductase II: fabK (EP837_00839). Alternatively: Butyryl-[acp] + NADP+ <=> But-2-enoyl-[acyl-carrier protein] + NADPH + H+ (R04430, EC 1.3.1.10). Catalysed by enoyl-[acyl-carrier protein] reductase I: fabI.
Step 5: Butyryl-[acp] + Malonyl-[acyl-carrier protein] <=> 3-Oxohexanoyl-[acp]. Butyryl-[acp] + Malonyl-[acyl-carrier protein] <=> 3-Oxohexanoyl-[acp] + CO2 + Acyl-carrier protein (R04952, EC 2.3.1.179). Catalysed by 3-oxoacyl-[acyl-carrier-protein] synthase II: fabF.
Step 6: 3-Oxohexanoyl-[acp] <=> (3R)-3-Hydroxyhexanoyl-[acyl-carrier protein]. (3R)-3-Hydroxyhexanoyl-[acyl-carrier protein] + NADP+ <=> 3-Oxohexanoyl-[acp] + NADPH + H+ (R04953, EC 1.1.1.100). Catalysed by 3-oxoacyl-[acyl-carrier protein] reductase: EP837_00319, EP837_02539, EP837_03412, EP837_03753, EP837_03791.
Step 7: (3R)-3-Hydroxyhexanoyl-[acyl-carrier protein] <=> trans-Hex-2-enoyl-[acp]. (3R)-3-Hydroxyhexanoyl-[acyl-carrier protein] <=> trans-Hex-2-enoyl-[acp] + H2O (R04954, EC 4.2.1.59). Catalysed by 3-hydroxyacyl-[acyl-carrier-protein] dehydratase: fabZ.
Step 8: trans-Hex-2-enoyl-[acp] <=> Hexanoyl-[acp]. Hexanoyl-[acp] + NAD+ <=> trans-Hex-2-enoyl-[acp] + NADH + H+ (R04955, EC 1.3.1.9). Catalysed by enoyl-[acyl-carrier protein] reductase I: fabI; enoyl-[acyl-carrier protein] reductase II: fabK. Alternatively: Hexanoyl-[acp] + NADP+ <=> trans-Hex-2-enoyl-[acp] + NADPH + H+ (R04956, EC 1.3.1.10). Catalysed by enoyl-[acyl-carrier protein] reductase I: fabI.
Step 9: Hexanoyl-[acp] + Malonyl-[acyl-carrier protein] <=> 3-Oxooctanoyl-[acp]. Hexanoyl-[acp] + Malonyl-[acyl-carrier protein] <=> 3-Oxooctanoyl-[acp] + CO2 + Acyl-carrier protein (R04957, EC 2.3.1.179). Catalysed by 3-oxoacyl-[acyl-carrier-protein] synthase II: fabF.
Step 10: 3-Oxooctanoyl-[acp] <=> (3R)-3-Hydroxyoctanoyl-[acyl-carrier protein]. (3R)-3-Hydroxyoctanoyl-[acyl-carrier protein] + NADP+ <=> 3-Oxooctanoyl-[acp] + NADPH + H+ (R04536, EC 1.1.1.100). Catalysed by 3-oxoacyl-[acyl-carrier protein] reductase: EP837_00319, EP837_02539, EP837_03412, EP837_03753, EP837_03791.
Step 11: (3R)-3-Hydroxyoctanoyl-[acyl-carrier protein] <=> trans-Oct-2-enoyl-[acp]. (3R)-3-Hydroxyoctanoyl-[acyl-carrier protein] <=> trans-Oct-2-enoyl-[acp] + H2O (R04537, EC 4.2.1.59). Catalysed by 3-hydroxyacyl-[acyl-carrier-protein] dehydratase: fabZ.
Step 12: trans-Oct-2-enoyl-[acp] <=> Octanoyl-[acp]. Octanoyl-[acp] + NAD+ <=> trans-Oct-2-enoyl-[acp] + NADH + H+ (R04958, EC 1.3.1.9). Catalysed by enoyl-[acyl-carrier protein] reductase I: fabI; enoyl-[acyl-carrier protein] reductase II: fabK. Alternatively: Octanoyl-[acp] + NADP+ <=> trans-Oct-2-enoyl-[acp] + NADPH + H+ (R04959, EC 1.3.1.10). Catalysed by enoyl-[acyl-carrier protein] reductase I: fabI.
Step 13: Octanoyl-[acp] + Malonyl-[acyl-carrier protein] <=> 3-Oxodecanoyl-[acp]. Octanoyl-[acp] + Malonyl-[acyl-carrier protein] <=> 3-Oxodecanoyl-[acp] + CO2 + Acyl-carrier protein (R04960, EC 2.3.1.179). Catalysed by 3-oxoacyl-[acyl-carrier-protein] synthase II: fabF.
Step 14: 3-Oxodecanoyl-[acp] <=> (3R)-3-Hydroxydecanoyl-[acyl-carrier protein]. (3R)-3-Hydroxydecanoyl-[acyl-carrier protein] + NADP+ <=> 3-Oxodecanoyl-[acp] + NADPH (R04534, EC 1.1.1.100). Catalysed by 3-oxoacyl-[acyl-carrier protein] reductase: EP837_00319, EP837_02539, EP837_03412, EP837_03753, EP837_03791.
Step 15: (3R)-3-Hydroxydecanoyl-[acyl-carrier protein] <=> trans-Dec-2-enoyl-[acp]. (3R)-3-Hydroxydecanoyl-[acyl-carrier protein] <=> trans-Dec-2-enoyl-[acp] + H2O (R04535, EC 4.2.1.59). Catalysed by 3-hydroxyacyl-[acyl-carrier-protein] dehydratase: fabZ.
Step 16: trans-Dec-2-enoyl-[acp] <=> Decanoyl-[acp]. Decanoyl-[acp] + NAD+ <=> trans-Dec-2-enoyl-[acp] + NADH + H+ (R04961, EC 1.3.1.9). Catalysed by enoyl-[acyl-carrier protein] reductase I: fabI; enoyl-[acyl-carrier protein] reductase II: fabK. Alternatively: Decanoyl-[acp] + NADP+ <=> trans-Dec-2-enoyl-[acp] + NADPH + H+ (R04962, EC 1.3.1.10). Catalysed by enoyl-[acyl-carrier protein] reductase I: fabI.
Step 17: Decanoyl-[acp] + Malonyl-[acyl-carrier protein] <=> 3-Oxododecanoyl-[acp]. Decanoyl-[acp] + Malonyl-[acyl-carrier protein] <=> 3-Oxododecanoyl-[acp] + CO2 + Acyl-carrier protein (R04963, EC 2.3.1.179). Catalysed by 3-oxoacyl-[acyl-carrier-protein] synthase II: fabF.
Step 18: 3-Oxododecanoyl-[acp] <=> (3R)-3-Hydroxydodecanoyl-[acyl-carrier protein]. (3R)-3-Hydroxydodecanoyl-[acyl-carrier protein] + NADP+ <=> 3-Oxododecanoyl-[acp] + NADPH + H+ (R04964, EC 1.1.1.100). Catalysed by 3-oxoacyl-[acyl-carrier protein] reductase: EP837_00319, EP837_02539, EP837_03412, EP837_03753, EP837_03791.
Step 19: (3R)-3-Hydroxydodecanoyl-[acyl-carrier protein] <=> trans-Dodec-2-enoyl-[acp]. (3R)-3-Hydroxydodecanoyl-[acyl-carrier protein] <=> trans-Dodec-2-enoyl-[acp] + H2O (R04965, EC 4.2.1.59). Catalysed by 3-hydroxyacyl-[acyl-carrier-protein] dehydratase: fabZ.
Step 20: trans-Dodec-2-enoyl-[acp] <=> Dodecanoyl-[acyl-carrier protein]. Dodecanoyl-[acyl-carrier protein] + NAD+ <=> trans-Dodec-2-enoyl-[acp] + NADH + H+ (R04724, EC 1.3.1.9). Catalysed by enoyl-[acyl-carrier protein] reductase I: fabI; enoyl-[acyl-carrier protein] reductase II: fabK. Alternatively: Dodecanoyl-[acyl-carrier protein] + NADP+ <=> trans-Dodec-2-enoyl-[acp] + NADPH + H+ (R04725, EC 1.3.1.10). Catalysed by enoyl-[acyl-carrier protein] reductase I: fabI.
Step 21: Dodecanoyl-[acyl-carrier protein] + Malonyl-[acyl-carrier protein] <=> 3-Oxotetradecanoyl-[acp]. Dodecanoyl-[acyl-carrier protein] + Malonyl-[acyl-carrier protein] <=> 3-Oxotetradecanoyl-[acp] + CO2 + Acyl-carrier protein (R04726, EC 2.3.1.179). Catalysed by 3-oxoacyl-[acyl-carrier-protein] synthase II: fabF.
Step 22: 3-Oxotetradecanoyl-[acp] <=> (3R)-3-Hydroxytetradecanoyl-[acyl-carrier protein]. (3R)-3-Hydroxytetradecanoyl-[acyl-carrier protein] + NADP+ <=> 3-Oxotetradecanoyl-[acp] + NADPH + H+ (R04566, EC 1.1.1.100). Catalysed by 3-oxoacyl-[acyl-carrier protein] reductase: EP837_00319, EP837_02539, EP837_03412, EP837_03753, EP837_03791.
Step 23: (3R)-3-Hydroxytetradecanoyl-[acyl-carrier protein] <=> trans-Tetradec-2-enoyl-[acp]. (3R)-3-Hydroxytetradecanoyl-[acyl-carrier protein] <=> trans-Tetradec-2-enoyl-[acp] + H2O (R04568, EC 4.2.1.59). Catalysed by 3-hydroxyacyl-[acyl-carrier-protein] dehydratase: fabZ.
Step 24: trans-Tetradec-2-enoyl-[acp] <=> Tetradecanoyl-[acp]. Tetradecanoyl-[acp] + NAD+ <=> trans-Tetradec-2-enoyl-[acp] + NADH + H+ (R04966, EC 1.3.1.9). Catalysed by enoyl-[acyl-carrier protein] reductase I: fabI; enoyl-[acyl-carrier protein] reductase II: fabK. Alternatively: Tetradecanoyl-[acp] + NADP+ <=> trans-Tetradec-2-enoyl-[acp] + NADPH + H+ (R04967, EC 1.3.1.10). Catalysed by enoyl-[acyl-carrier protein] reductase I: fabI.
Step 25: Tetradecanoyl-[acp] + Malonyl-[acyl-carrier protein] <=> 3-Oxohexadecanoyl-[acp]. Tetradecanoyl-[acp] + Malonyl-[acyl-carrier protein] <=> 3-Oxohexadecanoyl-[acp] + CO2 + Acyl-carrier protein (R04968, EC 2.3.1.179). Catalysed by 3-oxoacyl-[acyl-carrier-protein] synthase II: fabF.
Step 26: 3-Oxohexadecanoyl-[acp] <=> (3R)-3-Hydroxypalmitoyl-[acyl-carrier protein]. (3R)-3-Hydroxypalmitoyl-[acyl-carrier protein] + NADP+ <=> 3-Oxohexadecanoyl-[acp] + NADPH + H+ (R04543, EC 1.1.1.100). Catalysed by 3-oxoacyl-[acyl-carrier protein] reductase: EP837_00319, EP837_02539, EP837_03412, EP837_03753, EP837_03791.
Step 27: (3R)-3-Hydroxypalmitoyl-[acyl-carrier protein] <=> trans-Hexadec-2-enoyl-[acp]. (3R)-3-Hydroxypalmitoyl-[acyl-carrier protein] <=> trans-Hexadec-2-enoyl-[acp] + H2O (R04544, EC 4.2.1.59). Catalysed by 3-hydroxyacyl-[acyl-carrier-protein] dehydratase: fabZ.
Step 28: trans-Hexadec-2-enoyl-[acp] <=> Hexadecanoyl-[acp]. Hexadecanoyl-[acp] + NAD+ <=> trans-Hexadec-2-enoyl-[acp] + NADH + H+ (R04969, EC 1.3.1.9). Catalysed by enoyl-[acyl-carrier protein] reductase I: fabI; enoyl-[acyl-carrier protein] reductase II: fabK. Alternatively: Hexadecanoyl-[acp] + NADP+ <=> trans-Hexadec-2-enoyl-[acp] + NADPH + H+ (R04970, EC 1.3.1.10). Catalysed by enoyl-[acyl-carrier protein] reductase I: fabI.

Reaction sequence 2
Step 1: Palmitoyl-CoA <=> trans-Hexadec-2-enoyl-CoA. Palmitoyl-CoA + FAD <=> trans-Hexadec-2-enoyl-CoA + FADH2 (R01279, EC 1.3.8.7). Catalysed by acyl-CoA dehydrogenase: EP837_00320, EP837_02862, EP837_03233, EP837_03283, EP837_03349, EP837_03511.
Step 2: trans-Hexadec-2-enoyl-CoA <=> (S)-3-Hydroxyhexadecanoyl-CoA. (S)-3-Hydroxyhexadecanoyl-CoA <=> trans-Hexadec-2-enoyl-CoA + H2O (R04738, EC 4.2.1.17). Catalysed by enoyl-CoA hydratase: EP837_02566; 3-hydroxyacyl-CoA dehydrogenase / enoyl-CoA hydratase / 3-hydroxybutyryl-CoA epimerase: fadJ (EP837_02560).
Step 3: (S)-3-Hydroxyhexadecanoyl-CoA <=> 3-Oxopalmitoyl-CoA. (S)-3-Hydroxyhexadecanoyl-CoA + NAD+ <=> 3-Oxopalmitoyl-CoA + NADH + H+ (R04737, EC 1.1.1.35). Catalysed by 3-hydroxyacyl-CoA dehydrogenase / enoyl-CoA hydratase / 3-hydroxybutyryl-CoA epimerase: fadJ; 3-hydroxyacyl-CoA dehydrogenase: fadN (EP837_00324), EP837_02852, EP837_03348, EP837_03778.
Step 4: 3-Oxopalmitoyl-CoA <=> Tetradecanoyl-CoA + Acetyl-CoA. Tetradecanoyl-CoA + Acetyl-CoA <=> CoA + 3-Oxopalmitoyl-CoA (R03991, EC 2.3.1.16). Catalysed by acetyl-CoA acyltransferase: EP837_00315, EP837_03373, EP837_03382.
Step 5: Tetradecanoyl-CoA <=> trans-Tetradec-2-enoyl-CoA. Tetradecanoyl-CoA + FAD <=> trans-Tetradec-2-enoyl-CoA + FADH2 (R03990, EC 1.3.8.7). Catalysed by acyl-CoA dehydrogenase: EP837_00320, EP837_02862, EP837_03233, EP837_03283, EP837_03349, EP837_03511.
Step 6: trans-Tetradec-2-enoyl-CoA <=> (S)-3-Hydroxytetradecanoyl-CoA. (S)-3-Hydroxytetradecanoyl-CoA <=> trans-Tetradec-2-enoyl-CoA + H2O (R04740, EC 4.2.1.17). Catalysed by enoyl-CoA hydratase: EP837_02566; 3-hydroxyacyl-CoA dehydrogenase / enoyl-CoA hydratase / 3-hydroxybutyryl-CoA epimerase: fadJ.
Step 7: (S)-3-Hydroxytetradecanoyl-CoA <=> 3-Oxotetradecanoyl-CoA. (S)-3-Hydroxytetradecanoyl-CoA + NAD+ <=> 3-Oxotetradecanoyl-CoA + NADH (R04739, EC 1.1.1.35). Catalysed by 3-hydroxyacyl-CoA dehydrogenase / enoyl-CoA hydratase / 3-hydroxybutyryl-CoA epimerase: fadJ; 3-hydroxyacyl-CoA dehydrogenase: fadN, EP837_02852, EP837_03348, EP837_03778.
Step 8: 3-Oxotetradecanoyl-CoA <=> Lauroyl-CoA + Acetyl-CoA. Lauroyl-CoA + Acetyl-CoA <=> CoA + 3-Oxotetradecanoyl-CoA (R03858, EC 2.3.1.16). Catalysed by acetyl-CoA acyltransferase: EP837_00315, EP837_03373, EP837_03382.
Step 9: Lauroyl-CoA <=> 2-trans-Dodecenoyl-CoA. Lauroyl-CoA + FAD <=> 2-trans-Dodecenoyl-CoA + FADH2 (R03857, EC 1.3.8.7). Catalysed by acyl-CoA dehydrogenase: EP837_00320, EP837_02862, EP837_03233, EP837_03283, EP837_03349, EP837_03511.
Step 10: 2-trans-Dodecenoyl-CoA <=> (S)-3-Hydroxydodecanoyl-CoA. (S)-3-Hydroxydodecanoyl-CoA <=> 2-trans-Dodecenoyl-CoA + H2O (R04170, EC 4.2.1.17). Catalysed by enoyl-CoA hydratase: EP837_02566; 3-hydroxyacyl-CoA dehydrogenase / enoyl-CoA hydratase / 3-hydroxybutyryl-CoA epimerase: fadJ.
Step 11: (S)-3-Hydroxydodecanoyl-CoA <=> 3-Oxododecanoyl-CoA. (S)-3-Hydroxydodecanoyl-CoA + NAD+ <=> 3-Oxododecanoyl-CoA + NADH + H+ (R04741, EC 1.1.1.35). Catalysed by 3-hydroxyacyl-CoA dehydrogenase / enoyl-CoA hydratase / 3-hydroxybutyryl-CoA epimerase: fadJ; 3-hydroxyacyl-CoA dehydrogenase: fadN, EP837_02852, EP837_03348, EP837_03778.
Step 12: 3-Oxododecanoyl-CoA <=> Decanoyl-CoA + Acetyl-CoA. Decanoyl-CoA + Acetyl-CoA <=> CoA + 3-Oxododecanoyl-CoA (R04742, EC 2.3.1.16). Catalysed by acetyl-CoA acyltransferase: EP837_00315, EP837_03373, EP837_03382.
Step 13: Decanoyl-CoA <=> trans-Dec-2-enoyl-CoA. Decanoyl-CoA + FAD <=> trans-Dec-2-enoyl-CoA + FADH2 (R04754, EC 1.3.8.7). Catalysed by acyl-CoA dehydrogenase: EP837_00320, EP837_02862, EP837_03233, EP837_03283, EP837_03349, EP837_03511.
Step 14: trans-Dec-2-enoyl-CoA <=> (S)-Hydroxydecanoyl-CoA. (S)-Hydroxydecanoyl-CoA <=> trans-Dec-2-enoyl-CoA + H2O (R04744, EC 4.2.1.17). Catalysed by enoyl-CoA hydratase: EP837_02566; 3-hydroxyacyl-CoA dehydrogenase / enoyl-CoA hydratase / 3-hydroxybutyryl-CoA epimerase: fadJ.
Step 15: (S)-Hydroxydecanoyl-CoA <=> 3-Oxodecanoyl-CoA. (S)-Hydroxydecanoyl-CoA + NAD+ <=> 3-Oxodecanoyl-CoA + NADH + H+ (R04743, EC 1.1.1.35). Catalysed by 3-hydroxyacyl-CoA dehydrogenase: fadN, EP837_02852, EP837_03348, EP837_03778.
Step 16: 3-Oxodecanoyl-CoA <=> Octanoyl-CoA + Acetyl-CoA. Octanoyl-CoA + Acetyl-CoA <=> CoA + 3-Oxodecanoyl-CoA (R03778, EC 2.3.1.16). Catalysed by acetyl-CoA acyltransferase: EP837_00315, EP837_03373, EP837_03382.
Step 17: Octanoyl-CoA <=> trans-Oct-2-enoyl-CoA. Octanoyl-CoA + FAD <=> trans-Oct-2-enoyl-CoA + FADH2 (R03777, EC 1.3.8.7). Catalysed by acyl-CoA dehydrogenase: EP837_00320, EP837_02862, EP837_03233, EP837_03283, EP837_03349, EP837_03511.
Step 18: trans-Oct-2-enoyl-CoA <=> (S)-3-Hydroxyoctanoyl-CoA. (S)-3-Hydroxyoctanoyl-CoA <=> trans-Oct-2-enoyl-CoA + H2O (R04746, EC 4.2.1.17). Catalysed by enoyl-CoA hydratase: EP837_02566; 3-hydroxyacyl-CoA dehydrogenase / enoyl-CoA hydratase / 3-hydroxybutyryl-CoA epimerase: fadJ.
Step 19: (S)-3-Hydroxyoctanoyl-CoA <=> 3-Oxooctanoyl-CoA. (S)-3-Hydroxyoctanoyl-CoA + NAD+ <=> 3-Oxooctanoyl-CoA + NADH + H+ (R04745, EC 1.1.1.35). Catalysed by 3-hydroxyacyl-CoA dehydrogenase / enoyl-CoA hydratase / 3-hydroxybutyryl-CoA epimerase: fadJ; 3-hydroxyacyl-CoA dehydrogenase: fadN, EP837_02852, EP837_03348, EP837_03778.
Step 20: 3-Oxooctanoyl-CoA <=> Hexanoyl-CoA + Acetyl-CoA. Hexanoyl-CoA + Acetyl-CoA <=> CoA + 3-Oxooctanoyl-CoA (R04747, EC 2.3.1.16). Catalysed by acetyl-CoA acyltransferase: EP837_00315, EP837_03373, EP837_03382.
Step 21: Hexanoyl-CoA <=> trans-Hex-2-enoyl-CoA. Hexanoyl-CoA + FAD <=> trans-Hex-2-enoyl-CoA + FADH2 (R04751, EC 1.3.8.7). Catalysed by acyl-CoA dehydrogenase: EP837_00320, EP837_02862, EP837_03233, EP837_03283, EP837_03349, EP837_03511.
Step 22: trans-Hex-2-enoyl-CoA <=> (S)-Hydroxyhexanoyl-CoA. (S)-Hydroxyhexanoyl-CoA <=> trans-Hex-2-enoyl-CoA + H2O (R04749, EC 4.2.1.17). Catalysed by enoyl-CoA hydratase: EP837_02566; 3-hydroxyacyl-CoA dehydrogenase / enoyl-CoA hydratase / 3-hydroxybutyryl-CoA epimerase: fadJ.
Step 23: (S)-Hydroxyhexanoyl-CoA <=> 3-Oxohexanoyl-CoA. (S)-Hydroxyhexanoyl-CoA + NAD+ <=> 3-Oxohexanoyl-CoA + NADH + H+ (R04748, EC 1.1.1.35). Catalysed by 3-hydroxyacyl-CoA dehydrogenase / enoyl-CoA hydratase / 3-hydroxybutyryl-CoA epimerase: fadJ; 3-hydroxyacyl-CoA dehydrogenase: fadN, EP837_02852, EP837_03348, EP837_03778.
Step 24: 3-Oxohexanoyl-CoA <=> Butanoyl-CoA + Acetyl-CoA. Acetyl-CoA + Butanoyl-CoA <=> CoA + 3-Oxohexanoyl-CoA (R01177, EC 2.3.1.16, 2.3.1.9). Catalysed by acetyl-CoA C-acetyltransferase: atoB (EP837_00041), EP837_00175, EP837_02561, EP837_02851, EP837_03091, EP837_03314; acetyl-CoA acyltransferase: EP837_00315, EP837_03373, EP837_03382.
Step 25: Butanoyl-CoA <=> Crotonoyl-CoA. Butanoyl-CoA + FAD <=> FADH2 + Crotonoyl-CoA (R01175, EC 1.3.8.7). Catalysed by acyl-CoA dehydrogenase: EP837_00320, EP837_02862, EP837_03233, EP837_03283, EP837_03349, EP837_03511.
Step 26: Crotonoyl-CoA <=> (S)-3-Hydroxybutanoyl-CoA. (S)-3-Hydroxybutanoyl-CoA <=> Crotonoyl-CoA + H2O (R03026, EC 4.2.1.17). Catalysed by enoyl-CoA hydratase: EP837_02566; 3-hydroxyacyl-CoA dehydrogenase / enoyl-CoA hydratase / 3-hydroxybutyryl-CoA epimerase: fadJ.
Step 27: (S)-3-Hydroxybutanoyl-CoA <=> Acetoacetyl-CoA. (S)-3-Hydroxybutanoyl-CoA + NAD+ <=> Acetoacetyl-CoA + NADH + H+ (R01975, EC 1.1.1.35). Catalysed by 3-hydroxyacyl-CoA dehydrogenase / enoyl-CoA hydratase / 3-hydroxybutyryl-CoA epimerase: fadJ; 3-hydroxyacyl-CoA dehydrogenase: fadN, EP837_02852, EP837_03348, EP837_03778.
Step 28: Acetoacetyl-CoA <=> Acetyl-CoA. 2 Acetyl-CoA <=> CoA + Acetoacetyl-CoA (R00238, EC 2.3.1.16, 2.3.1.9). Catalysed by acetyl-CoA C-acetyltransferase: atoB, EP837_00175, EP837_02561, EP837_02851, EP837_03091, EP837_03314; acetyl-CoA acyltransferase: EP837_00315, EP837_03373, EP837_03382.

Reaction sequence 3
Step 1: 5-Phospho-alpha-D-ribose 1-diphosphate + L-Glutamine <=> 5-Phosphoribosylamine. 5-Phosphoribosylamine + Diphosphate + L-Glutamate <=> L-Glutamine + 5-Phospho-alpha-D-ribose 1-diphosphate + H2O (R01072, EC 2.4.2.14). Catalysed by amidophosphoribosyltransferase: purF (EP837_00120).
Step 2: 5-Phosphoribosylamine <=> 5'-Phosphoribosylglycinamide. ATP + 5-Phosphoribosylamine + Glycine <=> ADP + Orthophosphate + 5'-Phosphoribosylglycinamide (R04144, EC 6.3.4.13). Catalysed by phosphoribosylamine---glycine ligase: purD (EP837_01545).
Step 3: 5'-Phosphoribosylglycinamide <=> 5'-Phosphoribosyl-N-formylglycinamide. 10-Formyltetrahydrofolate + 5'-Phosphoribosylglycinamide <=> Tetrahydrofolate + 5'-Phosphoribosyl-N-formylglycinamide (R04325, EC 2.1.2.2). Catalysed by phosphoribosylglycinamide formyltransferase 1: purN (EP837_01019). Alternatively: Formate + ATP + 5'-Phosphoribosylglycinamide <=> ADP + Orthophosphate + 5'-Phosphoribosyl-N-formylglycinamide (R06974, EC 6.3.1.21). Catalysed by phosphoribosylglycinamide formyltransferase 2: purT (EP837_00513).
Step 4: 5'-Phosphoribosyl-N-formylglycinamide <=> 2-(Formamido)-N1-(5'-phosphoribosyl)acetamidine. ATP + 5'-Phosphoribosyl-N-formylglycinamide + L-Glutamine + H2O <=> ADP + Orthophosphate + 2-(Formamido)-N1-(5'-phosphoribosyl)acetamidine + L-Glutamate (R04463, EC 6.3.5.3). Catalysed by phosphoribosylformylglycinamidine synthase subunit PurS: EP837_02470; phosphoribosylformylglycinamidine synthase subunit PurQ / glutaminase: EP837_02469; phosphoribosylformylglycinamidine synthase subunit PurL: purL (EP837_00639).
Step 5: 2-(Formamido)-N1-(5'-phosphoribosyl)acetamidine <=> Aminoimidazole ribotide. ATP + 2-(Formamido)-N1-(5'-phosphoribosyl)acetamidine <=> ADP + Orthophosphate + Aminoimidazole ribotide (R04208, EC 6.3.3.1). Catalysed by phosphoribosylformylglycinamidine cyclo-ligase: purM (EP837_01018).
Step 6: Aminoimidazole ribotide <=> 5-Carboxyamino-1-(5-phospho-D-ribosyl)imidazole. ATP + Aminoimidazole ribotide + HCO3- <=> ADP + Orthophosphate + 5-Carboxyamino-1-(5-phospho-D-ribosyl)imidazole (R07404, EC 6.3.4.18). Catalysed by 5-(carboxyamino)imidazole ribonucleotide synthase: purK (EP837_00527).
Step 7: 5-Carboxyamino-1-(5-phospho-D-ribosyl)imidazole <=> 1-(5-Phospho-D-ribosyl)-5-amino-4-imidazolecarboxylate (R07405, EC 5.4.99.18). Catalysed by 5-(carboxyamino)imidazole ribonucleotide mutase: purE (EP837_00528).
Step 8: 1-(5-Phospho-D-ribosyl)-5-amino-4-imidazolecarboxylate <=> 1-(5'-Phosphoribosyl)-5-amino-4-(N-succinocarboxamide)-imidazole. ATP + 1-(5-Phospho-D-ribosyl)-5-amino-4-imidazolecarboxylate + L-Aspartate <=> ADP + Orthophosphate + 1-(5'-Phosphoribosyl)-5-amino-4-(N-succinocarboxamide)-imidazole (R04591, EC 6.3.2.6). Catalysed by phosphoribosylaminoimidazole-succinocarboxamide synthase: purC (EP837_02473).
Step 9: 1-(5'-Phosphoribosyl)-5-amino-4-(N-succinocarboxamide)-imidazole <=> 1-(5'-Phosphoribosyl)-5-amino-4-imidazolecarboxamide. 1-(5'-Phosphoribosyl)-5-amino-4-(N-succinocarboxamide)-imidazole <=> Fumarate + 1-(5'-Phosphoribosyl)-5-amino-4-imidazolecarboxamide (R04559, EC 4.3.2.2). Catalysed by adenylosuccinate lyase: purB (EP837_02335).
Step 10: 1-(5'-Phosphoribosyl)-5-amino-4-imidazolecarboxamide <=> 1-(5'-Phosphoribosyl)-5-formamido-4-imidazolecarboxamide. 10-Formyltetrahydrofolate + 1-(5'-Phosphoribosyl)-5-amino-4-imidazolecarboxamide <=> Tetrahydrofolate + 1-(5'-Phosphoribosyl)-5-formamido-4-imidazolecarboxamide (R04560, EC 2.1.2.3). Catalysed by phosphoribosylaminoimidazolecarboxamide formyltransferase / IMP cyclohydrolase: purH (EP837_01327).
Step 11: 1-(5'-Phosphoribosyl)-5-formamido-4-imidazolecarboxamide <=> IMP. IMP + H2O <=> 1-(5'-Phosphoribosyl)-5-formamido-4-imidazolecarboxamide (R01127, EC 3.5.4.10). Catalysed by phosphoribosylaminoimidazolecarboxamide formyltransferase / IMP cyclohydrolase: purH.

Reaction sequence 4
Step 1: Acetyl-CoA + Oxaloacetate <=> Citrate. Citrate + CoA <=> Acetyl-CoA + H2O + Oxaloacetate (R00351, EC 2.3.3.1). Catalysed by citrate synthase: gltA (EP837_02407).
Step 2: Citrate <=> Isocitrate. Citrate <=> cis-Aconitate + H2O (R01325, EC 4.2.1.3). Catalysed by aconitate hydratase A / 2-methylisocitrate dehydratase: acnA (EP837_00546). Then: Isocitrate <=> cis-Aconitate + H2O (R01900, EC 4.2.1.3). Catalysed by aconitate hydratase A / 2-methylisocitrate dehydratase: acnA. Alternatively: Citrate <=> Isocitrate (R01324, EC 4.2.1.3). Catalysed by aconitate hydratase A / 2-methylisocitrate dehydratase: acnA.
Step 3: Isocitrate <=> 2-Oxoglutarate. Isocitrate + NADP+ <=> Oxalosuccinate + NADPH + H+ (R01899, EC 1.1.1.42). Catalysed by isocitrate dehydrogenase: idh1 (EP837_00669). Then: Oxalosuccinate <=> 2-Oxoglutarate + CO2 (R00268, EC 1.1.1.42). Catalysed by isocitrate dehydrogenase: idh1. Alternatively: Isocitrate + NADP+ <=> 2-Oxoglutarate + CO2 + NADPH + H+ (R00267, EC 1.1.1.42). Catalysed by isocitrate dehydrogenase: idh1.
Step 4: 2-Oxoglutarate + Enzyme N6-(lipoyl)lysine => [Dihydrolipoyllysine-residue succinyltransferase] S-succinyldihydrolipoyllysine. 2-Oxoglutarate + Thiamin diphosphate <=> 3-Carboxy-1-hydroxypropyl-ThPP + CO2 (R00621, EC 1.2.4.2). Catalysed by 2-oxoglutarate dehydrogenase E1 component: ogdH (EP837_00680). Then: 3-Carboxy-1-hydroxypropyl-ThPP + Enzyme N6-(lipoyl)lysine <=> [Dihydrolipoyllysine-residue succinyltransferase] S-succinyldihydrolipoyllysine + Thiamin diphosphate (R03316, EC 1.2.4.2). Catalysed by 2-oxoglutarate dehydrogenase E1 component: ogdH. Alternatively: 2-Oxoglutarate + Enzyme N6-(lipoyl)lysine <=> [Dihydrolipoyllysine-residue succinyltransferase] S-succinyldihydrolipoyllysine + CO2 (R01700, EC 1.2.4.2). Catalysed by 2-oxoglutarate dehydrogenase E1 component: ogdH.
Step 5: [Dihydrolipoyllysine-residue succinyltransferase] S-succinyldihydrolipoyllysine => Succinyl-CoA + Enzyme N6-(dihydrolipoyl)lysine. Succinyl-CoA + Enzyme N6-(dihydrolipoyl)lysine <=> CoA + [Dihydrolipoyllysine-residue succinyltransferase] S-succinyldihydrolipoyllysine (R02570, EC 2.3.1.61). Catalysed by 2-oxoglutarate dehydrogenase E2 component (dihydrolipoamide succinyltransferase): EP837_00679.
Step 6: Enzyme N6-(dihydrolipoyl)lysine <=> Enzyme N6-(lipoyl)lysine. Enzyme N6-(dihydrolipoyl)lysine + NAD+ <=> Enzyme N6-(lipoyl)lysine + NADH + H+ (R07618, EC 1.8.1.4). Catalysed by dihydrolipoyl dehydrogenase: sthA (EP837_00678), pdhD (EP837_02578).
Step 7: Succinyl-CoA <=> Succinate. ATP + Succinate + CoA <=> ADP + Orthophosphate + Succinyl-CoA (R00405, EC 6.2.1.5). Catalysed by succinyl-CoA synthetase alpha subunit: sucD (EP837_00681), EP837_03709; succinyl-CoA synthetase beta subunit: sucC (EP837_02239).
Step 8: Succinate <=> Fumarate. Quinone + Succinate <=> Hydroquinone + Fumarate (R02164, EC 1.3.5.1). Catalysed by succinate dehydrogenase flavoprotein subunit: sdhA (EP837_00923); succinate dehydrogenase iron-sulfur subunit: sdhB (EP837_00685); succinate dehydrogenase cytochrome b subunit: EP837_00925; succinate dehydrogenase membrane anchor subunit: EP837_00924.
Step 9: Fumarate <=> (S)-Malate. (S)-Malate <=> Fumarate + H2O (R01082, EC 4.2.1.2). Catalysed by fumarate hydratase, class I: fumA (EP837_01809); fumarate hydratase, class II: fumC (EP837_02521).
Step 10: (S)-Malate <=> Oxaloacetate. (S)-Malate + NAD+ <=> Oxaloacetate + NADH + H+ (R00342, EC 1.1.1.37). Catalysed by malate dehydrogenase: EP837_00682.

Reaction sequence 5
Step 1: Pyruvate <=> (S)-2-Acetolactate. (S)-2-Acetolactate + CO2 <=> 2 Pyruvate (R00226, EC 2.2.1.6). Catalysed by acetolactate synthase I/II/III large subunit: ilvB (EP837_00359), EP837_03781; acetolactate synthase I/III small subunit: ilvH (EP837_00361).
Step 2: (S)-2-Acetolactate <=> 3-Hydroxy-3-methyl-2-oxobutanoic acid (R05071, EC 1.1.1.86). Catalysed by ketol-acid reductoisomerase: ilvC (EP837_00362).
Step 3: 3-Hydroxy-3-methyl-2-oxobutanoic acid => (R)-2,3-Dihydroxy-3-methylbutanoate. (R)-2,3-Dihydroxy-3-methylbutanoate + NADP+ <=> 3-Hydroxy-3-methyl-2-oxobutanoic acid + NADPH + H+ (R04440, EC 1.1.1.86). Catalysed by ketol-acid reductoisomerase: ilvC.
* Alternative to steps 2-3: (S)-2-Acetolactate => (R)-2,3-Dihydroxy-3-methylbutanoate. (R)-2,3-Dihydroxy-3-methylbutanoate + NADP+ <=> (S)-2-Acetolactate + NADPH + H+ (R04439, EC 1.1.1.86). Catalysed by ketol-acid reductoisomerase: ilvC.
Step 4: (R)-2,3-Dihydroxy-3-methylbutanoate <=> 3-Methyl-2-oxobutanoic acid. (R)-2,3-Dihydroxy-3-methylbutanoate <=> 3-Methyl-2-oxobutanoic acid + H2O (R04441, EC 4.2.1.9). Catalysed by dihydroxy-acid dehydratase: ilvD (EP837_00142).
Step 5: 3-Methyl-2-oxobutanoic acid <=> L-Valine. L-Valine + 2-Oxoglutarate <=> 3-Methyl-2-oxobutanoic acid + L-Glutamate (R01214, EC 2.6.1.42). Catalysed by branched-chain amino acid aminotransferase: ilvE (EP837_01584).
Step 6: New starting compound: 2-Oxobutanoate <=> (S)-2-Aceto-2-hydroxybutanoate. Pyruvate + 2-Oxobutanoate <=> (S)-2-Aceto-2-hydroxybutanoate + CO2 (R08648, EC 2.2.1.6). Catalysed by acetolactate synthase I/II/III large subunit: ilvB, EP837_03781; acetolactate synthase I/III small subunit: ilvH.
Step 7: (S)-2-Aceto-2-hydroxybutanoate <=> (R)-3-Hydroxy-3-methyl-2-oxopentanoate (R05069, EC 1.1.1.86). Catalysed by ketol-acid reductoisomerase: ilvC.
Step 8: (R)-3-Hydroxy-3-methyl-2-oxopentanoate => (R)-2,3-Dihydroxy-3-methylpentanoate. (R)-2,3-Dihydroxy-3-methylpentanoate + NADP+ <=> (R)-3-Hydroxy-3-methyl-2-oxopentanoate + NADPH + H+ (R05068, EC 1.1.1.86). Catalysed by ketol-acid reductoisomerase: ilvC.
Step 9: (R)-2,3-Dihydroxy-3-methylpentanoate <=> (S)-3-Methyl-2-oxopentanoic acid. (R)-2,3-Dihydroxy-3-methylpentanoate <=> (S)-3-Methyl-2-oxopentanoic acid + H2O (R05070, EC 4.2.1.9). Catalysed by dihydroxy-acid dehydratase: ilvD.
Step 10: (S)-3-Methyl-2-oxopentanoic acid <=> L-Isoleucine. L-Isoleucine + 2-Oxoglutarate <=> (S)-3-Methyl-2-oxopentanoic acid + L-Glutamate (R02199, EC 2.6.1.42). Catalysed by branched-chain amino acid aminotransferase: ilvE.

Reaction sequence 6
Step 1: Uroporphyrinogen III <=> Precorrin 2. 2 S-Adenosyl-L-methionine + Uroporphyrinogen III <=> 2 S-Adenosyl-L-homocysteine + Precorrin 2 (R03194, EC 2.1.1.107). Catalysed by uroporphyrin-III C-methyltransferase / precorrin-2 dehydrogenase / sirohydrochlorin ferrochelatase: cysG (EP837_00991); uroporphyrin-III C-methyltransferase: cobA (EP837_00425), EP837_00977.
Step 2: Precorrin 2 <=> Precorrin 3A. S-Adenosyl-L-methionine + Precorrin 2 <=> S-Adenosyl-L-homocysteine + Precorrin 3A + H+ (R03948, EC 2.1.1.130). Catalysed by precorrin-2/cobalt-factor-2 C20-methyltransferase: EP837_03432.
Step 3: Precorrin 3A <=> Precorrin 3B. Precorrin 3A + Oxygen + NADH + H+ <=> Precorrin 3B + NAD+ + H2O (R05217, EC 1.14.13.83). Catalysed by precorrin-3B synthase: cobG (EP837_03434).
Step 4: Precorrin 3B <=> Precorrin 4. S-Adenosyl-L-methionine + Precorrin 3B <=> S-Adenosyl-L-homocysteine + Precorrin 4 (R05180, EC 2.1.1.131). Catalysed by precorrin-3B C17-methyltransferase / cobalt-factor III methyltransferase: cobJ (EP837_03431).
Step 5: Precorrin 4 <=> Precorrin 5. S-Adenosyl-L-methionine + Precorrin 4 <=> S-Adenosyl-L-homocysteine + Precorrin 5 (R05181, EC 2.1.1.133). Catalysed by precorrin-4/cobalt-precorrin-4 C11-methyltransferase: cobM (EP837_03427).
Step 6: Precorrin 5 <=> Precorrin 6X. Precorrin 6X + Acetate + S-Adenosyl-L-homocysteine <=> Precorrin 5 + S-Adenosyl-L-methionine + H2O (R05219, EC 2.1.1.152). Catalysed by precorrin-6A synthase: cobF (EP837_03425).
Step 7: Precorrin 6X <=> Precorrin 6Y. Precorrin 6Y + NADP+ <=> Precorrin 6X + NADPH + H+ (R05150, EC 1.3.1.54). Catalysed by precorrin-6A/cobalt-precorrin-6A reductase: EP837_03430.
Step 8: Precorrin 6Y <=> Precorrin 8X. 2 S-Adenosyl-L-methionine + Precorrin 6Y <=> 2 S-Adenosyl-L-homocysteine + Precorrin 8X + CO2 (R05149, EC 2.1.1.132). Catalysed by precorrin-6B C5,15-methyltransferase / cobalt-precorrin-6B C5,C15-methyltransferase: cobL (EP837_03429).
Step 9: Precorrin 8X <=> Hydrogenobyrinate (R05177, EC 5.4.99.61). Catalysed by precorrin-8X/cobalt-precorrin-8 methylmutase: EP837_03433.
Step 10: Hydrogenobyrinate <=> Hydrogenobyrinate a,c diamide. Hydrogenobyrinate + 2 L-Glutamine + 2 ATP + 2 H2O <=> Hydrogenobyrinate a,c diamide + 2 Orthophosphate + 2 L-Glutamate + 2 ADP (R05224, EC 6.3.5.9). Catalysed by cobyrinic acid a,c-diamide synthase: EP837_03426.
Step 11: Hydrogenobyrinate a,c diamide <=> Cob(II)yrinate a,c diamide. Hydrogenobyrinate a,c diamide + Cobalt ion + ATP + H2O <=> Cob(II)yrinate a,c diamide + Orthophosphate + ADP + H+ (R05227, EC 6.6.1.2). Catalysed by cobaltochelatase CobN: cobN (EP837_03438); cobaltochelatase CobS: cobS (EP837_01375); cobaltochelatase CobT: cobT (EP837_01378).

Reaction sequence 7
Step 1: 5-Phospho-alpha-D-ribose 1-diphosphate <=> 1-(5-Phospho-D-ribosyl)-ATP. 1-(5-Phospho-D-ribosyl)-ATP + Diphosphate <=> ATP + 5-Phospho-alpha-D-ribose 1-diphosphate (R01071, EC 2.4.2.17). Catalysed by ATP phosphoribosyltransferase: hisG (EP837_01299); ATP phosphoribosyltransferase regulatory subunit: EP837_01620.

Name of this pathway: Metabolic pathways - Sphingobium sp. EP60837
KEGG pathway sphb01100
Class: Pathway map
